Nicotinate and nicotinamide metabolism in Fusarium vanettenii
Subsystem of Fusarium_vanettenii_77-13-4_GCF_000151355.1-O--120.1550486941573 (zoey-rw/soil_microbe_GEMs), a genome-scale metabolic model of Fusarium vanettenii. It holds 3 reactions and 1 gene.
The model file names no subsystems; reactions are grouped by the subsystem or pathway that their identifiers have in BiGG, VMH, KEGG or MetaCyc, so a group may be only a fragment of its pathway.

1. N-Ribosylnicotinamide:orthophosphate ribosyltransferase (2.4.2.1)
   phosphate + N-ribosylnicotinamide <=> H+ + nicotinamide + alpha-D-ribose 1-phosphate(2-)  (cytosol)

2. Nicotinate D-ribonucleoside:orthophosphate ribosyltransferase (2.4.2.1)
   H+ + nicotinate + alpha-D-ribose 1-phosphate(2-) <=> D-ribosylnicotinate + phosphate  (cytosol)

3. nicotinate D-ribonucleoside ribohydrolase (3.2.2.3)
   H2O + D-ribosylnicotinate <=> H+ + nicotinate + D-ribose  (cytosol)
   Genes: XP_003054221.1